ModelinRefCondition_peptido_syn (SystemsBioinformatics/cbmpy), a genome-scale metabolic model of an organism or community that the file does not name: subsystems with one or two reactions
The model file names no subsystems; reactions are grouped by the subsystem or pathway that their identifiers have in BiGG, VMH, KEGG or MetaCyc, so a group may be only a fragment of its pathway.

Nucleotide Metabolism
1. CTP synthase (NH3) (CTPS1), EC 6.3.4.2
   ATP + Ammonium + UTP => ADP + 2 H+ + Phosphate + CTP  (cytosol)

Peptidoglycan biosynthesis
1. Peptidoglycan subunit synthesis Synechocystis sp. PCC6803 (PPTGS_Syn)
   Undecaprenyl-diphospho-N-acetylmuramoyl-(N-acetylglucosamine)-L-ala-D-glu-meso-2,6-diaminopimeloyl-D-ala-D-ala => H+ + Peptidoglycan subunit of Synechocystis sp. PCC8603 + Undecaprenyl diphosphate  (cytosol)
2. Flypase (PPTGF_Syn)
   Peptidoglycan subunit of Synechocystis sp. PCC8603 [cytosol] => Peptidoglycan subunit of Synechocystis sp. PCC8603 [periplasm]

Vitamin B6 metabolism
1. pyridoxine oxidase (PYDXNO), EC 1.1.3.12, 1.4.3.5
   O2 + Pyridoxine <=> Hydrogen peroxide + Pyridoxal  (cytosol)
2. pyridoxine 5'-phosphate oxidase (PDX5PO)
   O2 + Pyridoxine 5'-phosphate <=> Hydrogen peroxide + Pyridoxal 5'-phosphate  (cytosol)

Butanoate metabolism
1. succinate-semialdehyde dehydrogenase (NADP) reversible (SSALyr)
   H2O + Nicotinamide adenine dinucleotide phosphate + Succinic semialdehyde <=> 2 H+ + Nicotinamide adenine dinucleotide phosphate - reduced + Succinate  (cytosol)
2. HCO3 equilibration reaction (HCO3E), EC 4.2.1.1
   CO2 + H2O <=> H+ + Bicarbonate  (cytosol)

Glyoxylate Metabolism
1. glycerate kinase (GLYCK), EC 2.7.1.31
   ATP + (R)-Glycerate => ADP + H+ + 3-Phospho-D-glycerate  (cytosol)
2. glyoxalate carboligase (GLXCL), EC 4.1.1.47
   H+ + 2 Glyoxylate => CO2 + 2-Hydroxy-3-oxopropanoate  (cytosol)

Cofactor biosynthesis: Vitamin B12
1. Precorrin 5 <=> Precorrin 6X (R05219), EC 2.1.1.152
   H2O + S-Adenosyl-L-methionine + Precorrin 5 => H+ + Acetate + S-Adenosyl-L-homocysteine + Precorrin 6A  (cytosol)
2. precorrin-8X methylmutase (PC8XM), EC 5.4.99.61
   H+ + Precorrin 8 => Hydrogenobyrinate  (cytosol)

Tetrahydrobiopterin
1. 6-pyruvoyltetrahydropterin synthase (PTHPS), EC 4.2.3.12
   2-Amino-4-hydroxy-6-(erythro-1,2,3-trihydroxypropyl)dihydropteridine triphosphate => Inorganic triphosphate + 6-Pyruvoyl-5,6,7,8-tetrahydropterin  (cytosol)

ROS Detoxification
1. catalase (CAT), EC 1.11.1.21, 1.11.1.6
   2 Hydrogen peroxide => O2 + 2 H2O  (cytosol)

Heme Degradation
1. Heme oxygenase 1 (HOXG), EC 1.14.99.3
   5 H+ + 3 O2 + 3 Nicotinamide adenine dinucleotide phosphate - reduced + Protoheme => 3 H2O + 3 Nicotinamide adenine dinucleotide phosphate + Biliverdin + Fe2+ + Carbon monoxide  (cytosol)
2. Nad(p)h biliverdin reductase (BILIRED), EC 1.3.1.24
   H+ + Nicotinamide adenine dinucleotide phosphate - reduced + Biliverdin => Nicotinamide adenine dinucleotide phosphate + Bilirubin  (cytosol)

PHB byosynthesis
1. acetoacetyl CoA reductase (AACOAR_syn), EC 1.1.1.36
   H+ + Nicotinamide adenine dinucleotide phosphate - reduced + Acetoacetyl-CoA => Nicotinamide adenine dinucleotide phosphate + (R)-3-Hydroxybutyryl-CoA  (cytosol)
2. PHB synthetasa (PHBS_syn)
   (R)-3-Hydroxybutyryl-CoA + Growing PHB granule => Coenzyme A + PHB granule  (cytosol)

Respiration
1. polyphosphate kinase (PPK2r)
   ATP + Diphosphate <=> ADP + Inorganic triphosphate  (cytosol)

Carbon fixation
1. Ribulose-bisphosphate carboxylase (RBCh), EC 1.13.11, 4.1.1.39
   O2 + D-Ribulose 1,5-bisphosphate => 2 H+ + 3-Phospho-D-glycerate + 2-Phosphoglycolate  (cytosol)

TCA cycle
1. Pyruvate dehydrogenase (dihydrolipoamide dehydrogenase) reversible (PDHcr), EC 1.8.1, 1.8.1.4
   Nicotinamide adenine dinucleotide + Dihydrolipoamide <=> H+ + Nicotinamide adenine dinucleotide - reduced + Lipoamide  (cytosol)

Amino Acid Metabolism
1. puta3 (PUTA3), EC 1.2.1.88, 1.5.1.12
   Nicotinamide adenine dinucleotide + H2O + L-Glutamate 5-semialdehyde => 2 H+ + Nicotinamide adenine dinucleotide - reduced + L-Glutamate  (cytosol)

Sulfur Cysteine and methionine metabolism
1. ferredoxin-sulfite reductase (SULR_syn), EC 1.8.7.1
   8 H+ + 6 Reduced ferredoxin + Sulfite => 3 H2O + 6 Oxidized ferredoxin + Hydrogen sulfide  (cytosol)

Nucleotides
1. nucleoside-diphosphate kinase (ATP_dIDP) (NDPK10), EC 2.7.4.6
   ATP + dIDP <=> ADP + dITP  (cytosol)
2. sulfate adenylyltransferase (SADT), EC 2.7.7.4
   ATP + H+ + Sulfate => Diphosphate + Adenosine 5'-phosphosulfate  (cytosol)

cyanophycin metabolism
1. Cyanophycinase (CYPHYC)
   2 H2O + Cyanophycin (multi-Larginyl-poli [L--aspartic acid]) polimer (n+2) => L-Aspartate + L-Arginine + Cyanophycin (multi-Larginyl-poli [L--aspartic acid]) polimer (n)  (cytosol)
2. Cyanophycin sinthetase (CYPHYS)
   2 ATP + L-Aspartate + L-Arginine + Cyanophycin (multi-Larginyl-poli [L--aspartic acid]) polimer (n) => 2 ADP + 2 H+ + 2 Phosphate + Cyanophycin (multi-Larginyl-poli [L--aspartic acid]) polimer (n+2)  (cytosol)

Central Metabolism
1. glycerol-3-phosphate dehydrogenase (FAD) (G3PD), EC 1.1.5.3, 1.1.99.5
   Flavin adenine dinucleotide oxidized [cytosol] + Glycerol 3-phosphate [cytosol] => Dihydroxyacetone phosphate [cytosol] + FADH2 [extracellular space]
2. ribulose-bisphosphate carboxylase (RBPC), EC 4.1.1.39
   CO2 + H2O + D-Ribulose 1,5-bisphosphate => 2 H+ + 2 3-Phospho-D-glycerate  (cytosol)

Steroid biosynthesis
1. squalene mutase (cyclizing) (SQLC), EC 5.4.99.17
   Squalene => Diploptene  (cytosol)
2. squalene mutase (cyclizing) (SQLC2), EC 4.2.1.129
   H2O + Squalene => Diplopterol  (cytosol)

Purine metabolism
1. nucleoside-diphosphate kinase (ATP_IDP) (NDPK9), EC 2.7.4.6
   ATP + IDP <=> ADP + ITP  (cytosol)
2. adenine phosphoribosyltransferase (ADPT2), EC 2.4.2.7
   Diphosphate + 5-Amino-1-(5-Phospho-D-ribosyl)imidazole-4-carboxamide <=> 5-Phospho-alpha-D-ribose 1-diphosphate + C04051  (cytosol)

Sterol Metabolism
1. Squalene synthase (SQLS), EC 2.5.1.21
   H+ + Nicotinamide adenine dinucleotide phosphate - reduced + 2 Farnesyl diphosphate => Nicotinamide adenine dinucleotide phosphate + 2 Diphosphate + Squalene  (cytosol)

beta-Alanine metabolism
1. beta-Aminopropion aldehyde_NAD+ oxidoreductase (BAMPPALDOX)
   Nicotinamide adenine dinucleotide + H2O + beta-Aminopropion aldehyde => 2 H+ + Nicotinamide adenine dinucleotide - reduced + beta-Alanine  (cytosol)

Pyridoxine Metabolism
1. pyridoxal oxidase (PYDXO), EC 1.4.3.5
   0.5 O2 + 2 H2O + Ammonium + Pyridoxal <=> 2 Hydrogen peroxide + Pyridoxamine  (cytosol)

NAD Metabolism
1. NMN synthetase (NMNS), EC 2.4.2.12
   H+ + 5-Phospho-alpha-D-ribose 1-diphosphate + Nicotinamide => Diphosphate + NMN  (cytosol)
2. NAD synthase (glutamine-hydrolysing) (NADS2), EC 6.3.5.1
   ATP + H2O + L-Glutamine + Deamino-NAD+ => H+ + Nicotinamide adenine dinucleotide + Diphosphate + L-Glutamate + AMP  (cytosol)

Pyrimidine metabolism
1. pyruvate kinase(5) (PYK5), EC 2.7.1.40
   H+ + Phosphoenolpyruvate + IDP => Pyruvate + ITP  (cytosol)
2. dCTP deaminase (DCTPD2), EC 3.5.4.13
   H+ + H2O + CTP => Ammonium + UTP  (cytosol)

Hydrogen production
1. Bidirectional [NiFe] Hydrogenase (H2ASE_syn), EC 1.12.1.3, 1.12.1.5
   H+ + Nicotinamide adenine dinucleotide phosphate - reduced <=> Nicotinamide adenine dinucleotide phosphate + H2  (cytosol)

Gluconeogenesis
1. pyruvate dehydrogenase (lipoamide) (PDHa), EC 1.2.4.1
   H+ + Pyruvate + Lipoamide => CO2 + S-Acetyldihydrolipoamide  (cytosol)
2. pyruvate dehydrogenase (dihydrolipoamide) reversible (PDHbr), EC 2.3.1.12, 2.3.1.168
   Coenzyme A + S-Acetyldihydrolipoamide <=> Acetyl-CoA + Dihydrolipoamide  (cytosol)

Glycine, serine, alanine, and threonine metabolism
1. aspartate kinase, irreversible (ASPKi)
   ATP + L-Aspartate => ADP + 4-Phospho-L-aspartate  (cytosol)
2. homoserine dehydrogenase (NADH) (HSDx)
   Nicotinamide adenine dinucleotide + L-Homoserine <=> H+ + Nicotinamide adenine dinucleotide - reduced + L-Aspartate 4-semialdehyde  (cytosol)

Polyprenyl Metabolism
1. decaprenyl synthase (DPPS), EC 2.5.1.91
   Farnesyl diphosphate + 7 Isopentenyl diphosphate => 7 Diphosphate + all trans Decaprenyl diphosphate  (cytosol)
2. undecaprenyl-diphosphate synthase (UDPDPS)
   Isopentenyl diphosphate + all trans Decaprenyl diphosphate => Diphosphate + Undecaprenyl diphosphate  (cytosol)

Phenylalanine metabolism
1. Phenylpyruvate_oxygen oxidoreductase (hydroxylating,decarboxylating) (PPOR), EC 1.13.11.27
   O2 + Phenylpyruvate => CO2 + 2-Hydroxyphenylacetate  (cytosol)

Transport, Outer Membrane
1. Bicarbonate transport via diffusion (extracellular to periplasm) (HCO3tex)
   Bicarbonate [extracellular space] <=> Bicarbonate [periplasm]

Glycogen and sucrose metabolism
1. sucrose phosphate synthase (SPS), EC 2.4.1.14
   D-Fructose 6-phosphate + UDPglucose => H+ + UDP + Sucrose 6-phosphate  (cytosol)
2. sucrose-phosphate phosphatase (SPP), EC 3.1.3.24
   H2O + Sucrose 6-phosphate => Phosphate + Sucrose  (cytosol)

Tyrosine metabolism
1. 3,4-Dihydroxyphenylethyleneglycol_NAD+ oxidoreductase (34DHOXPEGOX), EC 1.1.1.1
   H+ + 3,4-Dihydroxymandelaldehyde + Nicotinamide adenine dinucleotide - reduced <=> 3,4-Dihydroxyphenylethyleneglycol + Nicotinamide adenine dinucleotide  (cytosol)
2. 4-Hydroxyphenylpyruvate_oxygen oxidoreductase (34HPPOR), EC 1.13.11.27
   3-(4-Hydroxyphenyl)pyruvate + O2 => CO2 + Homogentisate  (cytosol)

Cholesterol metabolism
1. farnesyltranstransferase (FRTT), EC 2.5.1.29
   Farnesyl diphosphate + Isopentenyl diphosphate => Diphosphate + Geranylgeranyl diphosphate  (cytosol)

Thiamin Biosynthesis
1. thiazole synthesis from xylulose (THZSN)
   Oxidized ferredoxin + L-Cysteine + L-Tyrosine + 1-deoxy-D-xylulose => H+ + CO2 + H2O + Pyruvate + Ammonium + Reduced ferredoxin + 4-Hydroxy-benzyl alcohol + 4-Methyl-5-(2-hydroxyethyl)-thiazole  (cytosol)

Thiamine metabolism
1. 4-amino-5-hydroxymethyl-2-methylpyrimidine synthetase (AHMMPS)
   2 H+ + 5-amino-1-(5-phospho-D-ribosyl)imidazole => Phosphate + 4-Amino-5-hydroxymethyl-2-methylpyrimidine + Glycolaldehyde  (cytosol)

CoA Biosynthesis
1. 4'-Phosphopantothenate:L-cysteine ligase (PPNCL3), EC 6.3.2, 6.3.2.5
   ATP + L-Cysteine + D-4'-Phosphopantothenate => H+ + Diphosphate + AMP + N-((R)-4-Phosphopantothenoyl)-L-cysteine  (cytosol)

Transport, extracellular
1. co transport via diffusion (extracellular to periplasm) (COt)
   Carbon monoxide [extracellular space] <=> Carbon monoxide [periplasm]

Urea cycle/amino group metabolism
1. arginase (ARGN), EC 3.5.3.1
   H2O + L-Arginine => Urea + Ornithine  (cytosol)

Calvin cycle/Pentose phosphate pathway
1. phosphoribulokinase (PRUK), EC 2.7.1.19
   ATP + D-Ribulose 5-phosphate => ADP + H+ + D-Ribulose 1,5-bisphosphate  (cytosol)

Folate biosynthesis
1. dihydroneopterin aldolase (DHNPA)
   Dihydroneopterin => Glycolaldehyde + 2-Amino-4-hydroxy-6-hydroxymethyl-7,8-dihydropteridine  (cytosol)
2. Dihydropteroate synthase (DHPS)
   4-Aminobenzoate + 2-Amino-4-hydroxy-6-hydroxymethyl-7,8-dihydropteridine => H2O + Dihydropteroate  (cytosol)

Biomass and maintenance functions
1. Nucleoside-triphosphatase (ATP) (NTP1), EC 3.6.1.15, 3.6.1.3, 3.6.1.5
   ATP + H2O => ADP + Phosphate + H+  (cytosol)

Galactose metabolism
1. UTP-glucose-1-phosphate uridylyltransferase (GALU)
   H+ + UTP + D-Glucose 1-phosphate <=> Diphosphate + UDPglucose  (cytosol)
2. galactokinase (GALK)
   ATP + D-Galactose => ADP + H+ + alpha-D-Galactose 1-phosphate  (cytosol)

IMP Biosynthesis
1. phosphoribosylaminoimidazole carboxylase (AIRCr), EC 4.1.1.21
   CO2 + 5-amino-1-(5-phospho-D-ribosyl)imidazole <=> H+ + 5-amino-1-(5-phospho-D-ribosyl)imidazole-4-carboxylate  (cytosol)

Transport, ABC system
1. Urea transport via ABC system (periplasm) (UREAabcpp)
   ATP [cytosol] + H2O [cytosol] + Urea [periplasm] => ADP [cytosol] + H+ [cytosol] + Phosphate [cytosol] + Urea [cytosol]

Vitamin B12 metabolism
1. threonine-phosphate decarboxylase (THRPD)
   H+ + L-Threonine O-3-phosphate => CO2 + D-1-Aminopropan-2-ol O-phosphate  (cytosol)

COA SYNTHESIS
1. pantetheine-phosphate adenylyltransferase (PTPAT)
   ATP + H+ + Pantetheine 4'-phosphate <=> Diphosphate + Dephospho-CoA  (cytosol)

Tryptophan metabolism
1. aldehyde dehydrogenase (indole-3-acetaldehyde, NAD) (ALDD20x), EC 1.2.1.3
   Nicotinamide adenine dinucleotide + H2O + Indole-3-acetaldehyde => 2 H+ + Nicotinamide adenine dinucleotide - reduced + Indole-3-acetate  (cytosol)

Peptidoglycan Metabolism
1. UDP-N-acetylmuramoyl-L-alanyl-D-glutamyl-L-lysyl-D-alanyl-D-alanine synthetase (gamma-glutamate) (UGLDDS2), EC 6.3.2.10
   ATP + D-Alanyl-D-alanine + Reduced ferredoxin + UDP-N-acetylmuramoyl-L-alanyl-gamma-D-glutamyl-L-lysine => ADP + Phosphate + Oxidized ferredoxin + UDP-N-acetylmuramoyl-L-alanyl-gamma-D-glutamyl-L-lysyl-D-alanyl-D-alanine  (cytosol)

Glutathione metabolism
1. glutathione peridoxase (GTHP)
   Hydrogen peroxide + 2 Reduced glutathione <=> 2 H2O + Oxidized glutathione  (cytosol)
2. glutathione hydralase (periplasmic) (GTHRDH_syn), EC 3.4.19, 3.4.19.13
   H2O + Reduced glutathione => L-Glutamate + Cys-Gly  (cytosol)

Glycine and Serine Metabolism
1. phosphoglycerate dehydrogenase reversible (PGCD), EC 1.1.1.95
   Nicotinamide adenine dinucleotide + 3-Phospho-D-glycerate => H+ + Nicotinamide adenine dinucleotide - reduced + 3-Phosphohydroxypyruvate  (cytosol)
2. glycine hydroxymethyltransferase, reversible (GHMT2r), EC 2.1.2.1
   5,6,7,8-Tetrahydrofolate + L-Serine <=> H2O + Glycine + 5,10-Methylenetetrahydrofolate  (cytosol)

Cofactor and Prosthetic Group Biosynthesis, Porphyrin and Chlorophyll Metabolism
1. cobaltochelatase (COCHL), EC 6.6.1.2
   ATP + H2O + Co2+ + Hydrogenobyrinate a,c diamide => ADP + 2 H+ + Phosphate + Cob(II)yrinate a,c diamide  (cytosol)

Heme synthesis
1. glutamate-1-semialdehyde aminotransferase (G1SATi)
   L-Glutamate 1-semialdehyde => 5-Amino-4-oxopentanoate  (cytosol)

Inositol phosphate metabolism
1. myo-Inositol-1-phosphate synthase (MI1PS), EC 5.5.1.4
   D-Glucose 6-phosphate => 1D-myo-Inositol 1-phosphate  (cytosol)

Terpenoid Biosynthesis
1. geranylgeranyl diphosphate reductase (GGDPR), EC 1.3.1.83
   3 H+ + 3 Nicotinamide adenine dinucleotide phosphate - reduced + Geranylgeranyl diphosphate => 3 Nicotinamide adenine dinucleotide phosphate + Phytyl diphosphate  (cytosol)

Phenylalanine, tyrosine and tryptophan biosynthesis
1. Anthranilate synthase 2 (ANS2), EC 4.1.3.27
   chorismate + Ammonium => H+ + Pyruvate + H2O + Anthranilate  (cytosol)

Glycerolipid metabolism
1. D-Glyceraldehyde dehydrogenase (GLYALDDr), EC 1.2.1.3
   Nicotinamide adenine dinucleotide + H2O + D-Glyceraldehyde <=> 2 H+ + Nicotinamide adenine dinucleotide - reduced + (R)-Glycerate  (cytosol)

Phylloquinone biosynthesis
1. demethylphylloquinone methyltransferase (DMTPHT), EC 2.1.1.163
   S-Adenosyl-L-methionine + Demethylphylloquinone => H+ + S-Adenosyl-L-homocysteine + Phylloquinone  (cytosol)

Glycine, serine and threonine metabolism
1. L-serine ammonia-lyase (SER_AL), EC 4.3.1.15, 4.3.1.17, 4.3.1.19
   L-Serine => Pyruvate + Ammonium  (cytosol)

Methionine and cysteine metabolism
1. serine O-acetyltransferase, irreversible (SERATi)
   Acetyl-CoA + L-Serine => Coenzyme A + O-Acetyl-L-serine  (cytosol)

Purine synthesis
1. phosphoribosylglycinamide synthetase (PRAGS)
   ATP + Glycine + 5-Phospho-beta-D-ribosylamine => ADP + H+ + Phosphate + N1-(5-Phospho-D-ribosyl)glycinamide  (cytosol)
2. phosphoribosylaminoimidazolesuccinocarboxamide synthase (PRASCS)
   ATP + L-Aspartate + 5-amino-1-(5-phospho-D-ribosyl)imidazole-4-carboxylate <=> ADP + H+ + Phosphate + (S)-2-[5-Amino-1-(5-phospho-D-ribosyl)imidazole-4-carboxamido]succinate  (cytosol)

UREA CYCLE
1. urease (UREA), EC 3.5.1.5
   2 H+ + H2O + Urea => CO2 + 2 Ammonium  (cytosol)

Photorespiration/Glyoxylate Degredation
1. oxalate decarboxylase (OXADC), EC 4.1.1.2
   H+ + Oxalate => CO2 + Formate  (cytosol)

Transport: Thylakoid Membrane
1. O2 transport (diffusion), lumen (O2tu)
   O2 [thylakoid lumen] <=> O2 [cytosol]
2. H2O transport via diffusion (tilacoid) (H2Otu_syn)
   H2O [thylakoid lumen] <=> H2O [cytosol]

Aminosugar metabolism
1. UDP-N-acetyl-D-glucosamine 2-epimerase (Hydrolysis) (UAG2EMA), EC 3.2.1.183, 5.1.3.14, 5.1.3.7
   H2O + UDP-N-acetyl-D-glucosamine <=> H+ + UDP + N-Acetyl-D-mannosamine  (cytosol)

Carbohydrate Metabolism
1. Acetolactate decarboxylase (ACLDC), EC 4.1.1.5
   (S)-2-Acetolactate + H+ <=> CO2 + R-Acetoin  (cytosol)